Pyruvate Metabolism in Mycobacterium tuberculosis H37Rv
Subsystem of Mtu_iNJ661 (opencobra/cobratoolbox), a genome-scale metabolic model of Mycobacterium tuberculosis H37Rv. It holds 17 reactions and 15 genes.

- R 3 Hydroxybutanoate + NAD+ ⇌ Acetoacetate + H + Nicotinamide adenine dinucleotide reduced in the cytosol. R 3 HydroxybutanoateNAD oxidoreductase (EC 1.1.1.30), no gene assigned.
- Acetoacetate + Acetyl_CoA → Acetoacetyl_CoA + Acetate in the cytosol. acetyl CoAacetoacetyl CoA transferase (EC 2.8.3.8, 2.8.3.9), no gene assigned.
- 2 Acetyl_CoA ⇌ Acetoacetyl_CoA + Coenzyme_A in the cytosol. acetyl CoA C acetyltransferase (EC 2.3.1.9), encoded by fadA4.
- Acetaldehyde + Coenzyme_A + NAD+ → Acetyl_CoA + H + Nicotinamide adenine dinucleotide reduced in the cytosol. acetaldehyde dehydrogenase acetylating, encoded by hsaG.
- Acetyl_CoA + ATP + Bicarbonate ⇌ ADP + H + Malonyl_CoA + Phosphate in the cytosol. acetyl CoA carboxylase reversible reaction, encoded by (accD3 and accD5) or (accD5 and accE5).
- Acetyl_CoA + Glyoxylate + H2O → Coenzyme_A + H + L_Malate in the cytosol. malate synthase (EC 2.3.3.9), encoded by glcB.
- Coenzyme_A + Pyruvate → Acetyl_CoA + Formate in the cytosol. pyruvate formate lyase (EC 2.3.1.54), no gene assigned.
- Acetyl_CoA + Phosphate ⇌ Acetyl_phosphate + Coenzyme_A in the cytosol. phosphotransacetylase (EC 2.3.1.8), encoded by pta.
- Acetate + ATP ⇌ Acetyl_phosphate + ADP in the cytosol. acetate kinase (EC 2.7.2.1, 2.7.2.15), encoded by ackA.
- L_Malate + NAD+ → CO2 + Nicotinamide adenine dinucleotide reduced + Pyruvate in the cytosol. malic enzyme NAD (EC 1.1.1.38, 1.1.1.39), encoded by mez.
- ATP + Phosphate + Pyruvate → AMP + H + Phosphoenolpyruvate + Diphosphate in the cytosol. Pyruvate phosphate dikinase (EC 2.7.9.1), encoded by ppdK.
- 4 Hydroxy 2 oxopentanoate → Acetaldehyde + Pyruvate in the cytosol. 4 hydroxy 2 oxopentanoate aldolase (EC 4.1.2, 4.1.2.n4, 4.1.3.39), encoded by mhpE or hsaF.
- H + Indolepyruvate ⇌ CO2 + Indole 3 acetaldehyde in the cytosol. Indole 3 pyruvate decarboxylase (EC 4.1.1.43, 4.1.1.74), encoded by pdc.
- L_Lactate + O2 → Acetate + CO2 + H2O in the cytosol. L lactate oxidase (EC 1.13.12.4), no gene assigned.
- 2 Ferricytochrome_c + L_Lactate → 2 Ferrocytochrome_c + Pyruvate in the cytosol. L Lactate dehydrogenase irreversible, encoded by Rv0694.
- L_Lactate + Ubiquinone_8 → Pyruvate + Ubiquinol_8 in the cytosol. L Lactate dehydrogenase ubiquinone (EC 1.1.2.3), encoded by lldD2.
- L_Lactate + Menaquinone_8 → Menaquinol_8 + Pyruvate in the cytosol. L Lactate dehydrogenase menaquinone (EC 1.1.2.3), encoded by lldD2.

Genes: fadA4, hsaG, accD3, accD5, accE5, ackA, mhpE, hsaF, pdc, Rv0694, lldD2, glcB, mez, ppdK, pta